tRNA Charging in an organism or community that the file does not name
Subsystem of 163 (SBRG/bigg_models), a genome-scale metabolic model of an organism or community that the file does not name. It holds 22 reactions and 23 genes.

1. Alanyl-tRNA synthetase (ALATRS), EC 6.1.1.7
   L-Alanine + ATP + tRNA(Ala) => Diphosphate + AMP + L-Alanyl-tRNA(Ala)  (cytosol)
   Genes: SFV_2808

2. Arginyl-tRNA synthetase (ARGTRS), EC 6.1.1.19
   tRNA(Arg) + ATP + L-Arginine => Diphosphate + AMP + L-Arginyl-tRNA(Arg)  (cytosol)
   Genes: SFV_1914

3. Asparaginyl-tRNA synthetase (ASNTRS), EC 6.1.1.22
   ATP + tRNA(Asn) + L-Asparagine => Diphosphate + AMP + L-Asparaginyl-tRNA(Asn)  (cytosol)
   Genes: SFV_0932

4. Aspartyl-tRNA synthetase (ASPTRS), EC 6.1.1.12, 6.1.1.23
   tRNA(Asp) + L-Aspartate + ATP => L-Aspartyl-tRNA(Asp) + Diphosphate + AMP  (cytosol)
   Genes: SFV_1868

5. Cysteinyl-tRNA synthetase (CYSTRS), EC 6.1.1.15, 6.1.1.16
   tRNA(Cys) + ATP + L-Cysteine => Diphosphate + AMP + L-Cysteinyl-tRNA(Cys)  (cytosol)
   Genes: SFV_0484

6. Glutaminyl-tRNA synthetase (GLNTRS), EC 6.1.1.18
   tRNA(Gln) + ATP + L-Glutamine => Diphosphate + L-Glutaminyl-tRNA(Gln) + AMP  (cytosol)
   Genes: SFV_0651

7. Glycyl-tRNA synthetase (GLYTRS), EC 6.1.1.14
   Glycine + ATP + tRNA(Gly) => Diphosphate + AMP + Glycyl-tRNA(Gly)  (cytosol)
   Genes: SFV_3982 and SFV_3981

8. Histidyl-tRNA synthetase (HISTRS), EC 6.1.1.21
   L-Histidine + ATP + tRNA(His) => Diphosphate + L-Histidyl-tRNA(His) + AMP  (cytosol)
   Genes: SFV_2561

9. Isoleucyl-tRNA synthetase (ILETRS), EC 6.1.1.5
   tRNA(Ile) + ATP + L-Isoleucine => L-Isoleucyl-tRNA(Ile) + AMP + Diphosphate  (cytosol)
   Genes: SFV_0020

10. Leucyl-tRNA synthetase (LEUTRS), EC 6.1.1.4
   tRNA(Leu) + L-Leucine + ATP => L-Leucyl-tRNA(Leu) + AMP + Diphosphate  (cytosol)
   Genes: SFV_0684

11. Lysyl-tRNA synthetase (LYSTRS), EC 6.1.1.6
   L-Lysine + ATP + tRNA(Lys) => Diphosphate + AMP + L-Lysine-tRNA (Lys)  (cytosol)
   Genes: SFV_2938 or SFV_2938

12. Methionyl-tRNA synthetase (METTRS), EC 6.1.1.10
   L-Methionine + tRNA(Met) + ATP => AMP + L-Methionyl-tRNA (Met) + Diphosphate  (cytosol)
   Genes: SFV_2170

13. Methionyl-tRNA formyltransferase (FMETTRS), EC 2.1.2.9
   L-Methionyl-tRNA (Met) + 10-Formyltetrahydrofolate => N-Formylmethionyl-tRNA + 5,6,7,8-Tetrahydrofolate + H+  (cytosol)
   Genes: SFV_3307

14. Phenylalanyl-tRNA synthetase (PHETRS), EC 6.1.1.20
   tRNA(Phe) + ATP + L-Phenylalanine => Diphosphate + L-Phenylalanyl-tRNA(Phe) + AMP  (cytosol)
   Genes: SFV_1510 and SFV_1509

15. Prolyl-tRNA synthetase (PROTRS), EC 6.1.1.15
   L-Proline + tRNA(Pro) + ATP => L-Prolyl-tRNA(Pro) + AMP + Diphosphate  (cytosol)
   Genes: SFV_0178

16. Seryl-tRNA synthetase (SERTRS), EC 6.1.1.11
   tRNA(Ser) + L-Serine + ATP => Diphosphate + AMP + L-Seryl-tRNA(Ser)  (cytosol)
   Genes: SFV_0884

17. Seryl-tRNA synthetase (selenocystein) (SERTRS2), EC 6.1.1.11
   L-Serine + tRNA(SeCys) + ATP => Diphosphate + AMP + L-Seryl-tRNA(Sec)  (cytosol)
   Genes: SFV_0884

18. Selenocysteine synthase (SELCYSS), EC 2.9.1.1
   Selenophosphate + L-Seryl-tRNA(Sec) => L-Selenocysteinyl-tRNA(Sec) + H+ + Phosphate  (cytosol)
   Genes: SFV_3942

19. Threonyl-tRNA synthetase (THRTRS), EC 6.1.1.3
   L-Threonine + tRNA(Thr) + ATP => L-Threonyl-tRNA(Thr) + Diphosphate + AMP  (cytosol)
   Genes: SFV_1504

20. Tryptophanyl-tRNA synthetase (TRPTRS), EC 6.1.1.2
   tRNA(Trp) + L-Tryptophan + ATP => Diphosphate + AMP + L-Tryptophanyl-tRNA(Trp)  (cytosol)
   Genes: SFV_3389

21. Tyrosyl-tRNA synthetase (TYRTRS), EC 6.1.1.1
   L-Tyrosine + ATP + tRNA(Tyr) => Diphosphate + AMP + L-Tyrosyl-tRNA(Tyr)  (cytosol)
   Genes: SFV_1654

22. Valyl-tRNA synthetase (VALTRS), EC 6.1.1.9
   tRNA(Val) + ATP + L-Valine => Diphosphate + AMP + L-Valyl-tRNA(Val)  (cytosol)
   Genes: SFV_4235